# Cardiolipin Biosynthesis CL(i-12:0/a-15:0/a-21:0/i-22:0) (SMP0049855, PW050763)

Organism: Homo sapiens
Category: Disease

## Description
Cardiolipin (CL) is an important component of the inner mitochondrial membrane where it constitutes about 20% of the total lipid composition. It is essential for the optimal function of numerous enzymes that are involved in mitochondrial energy metabolism. (Wikipedia) Cardiolipin biosynthesis occurs mainly in the mitochondria, but there also exists an alternative synthesis route for CDP-diacylglycerol that takes place in the endoplasmic reticulum. This second route may supplement this pathway. All membrane-localized enzymes are coloured dark green in the image. First, dihydroxyacetone phosphate (or glycerone phosphate) from glycolysis is used by the cytosolic enzyme glycerol-3-phosphate dehydrogenase [NAD(+)] to synthesize sn-glycerol 3-phosphate. Second, the mitochondrial outer membrane enzyme glycerol-3-phosphate acyltransferase esterifies an acyl-group to the sn-1 position of sn-glycerol 3-phosphate to form 1-acyl-sn-glycerol 3-phosphate (lysophosphatidic acid or LPA). Third, the enzyme 1-acyl-sn-glycerol-3-phosphate acyltransferase converts LPA into phosphatidic acid (PA or 1,2-diacyl-sn-glycerol 3-phosphate) by esterifying an acyl-group to the sn-2 position of the glycerol backbone. PA is then transferred to the inner mitochondrial membrane to continue cardiolipin synthesis. Fourth, magnesium-dependent phosphatidate cytidylyltransferase catalyzes the conversion of PA into CDP-diacylglycerol. Fifth, CDP-diacylglycerol--glycerol-3-phosphate 3-phosphatidyltransferase synthesizes phosphatidylglycerophosphate (PGP). Sixth, phosphatidylglycerophosphatase and protein-tyrosine phosphatase dephosphorylates PGP to form phosphatidylglycerol (PG). Last, cardiolipin synthase catalyzes the synthesis of cardiolipin by transferring a phosphatidyl group from a second CDP-diacylglycerol to PG. It requires a divalent metal cation cofactor. Newly synthesized cardiolipins undergo remodeling, a process carried out by the enzyme tafazzin. A mutated tafazzin gene disrupts this post-synthetic remodeling and causes Barth syndrome (BTHS), an X-linked human disease (PMID: 16973164). BTHS patients seem to lack acyl specificity and consequently, many potential cardiolipin species can exist (PMID: 16226238).

## Proteins
Phosphatidate cytidylyltransferase 2 (CDS2, O95674); Cardiolipin synthase (CRLS1, Q9UJA2); CDP-diacylglycerol--glycerol-3-phosphate 3-phosphatidyltransferase, mitochondrial (PGS1, Q32NB8); Glycerol-3-phosphate acyltransferase 1, mitochondrial (GPAM, Q9HCL2); Glycerol-3-phosphate dehydrogenase [NAD(+)], cytoplasmic (GPD1, P21695); Phosphatidylglycerophosphatase and protein-tyrosine phosphatase 1 (PTPMT1, Q8WUK0); 1-acyl-sn-glycerol-3-phosphate acyltransferase epsilon (AGPAT5, Q9NUQ2)

## Metabolites
Anteisopentadecanoyl-CoA; CDP-DG(a-21:0/i-22:0); CDP-DG(i-12:0/a-15:0); CL(i-12:0/a-15:0/a-21:0/i-22:0); Coenzyme A; Cytidine monophosphate; Cytidine triphosphate; Dihydroxyacetone phosphate; Glycerol 3-phosphate; Hydrogen Ion; Isododecanoyl-CoA; LPA(i-12:0/0:0); NAD; NADH; PA(i-12:0/a-15:0); PG(i-12:0/a-15:0); PGP(i-12:0/a-15:0); Phosphate; Pyrophosphate; Water

## Steps
1. NADH + Dihydroxyacetone phosphate + Hydrogen Ion => NAD + Glycerol 3-phosphate; catalyst: Glycerol-3-phosphate dehydrogenase [NAD(+)], cytoplasmic (GPD1)
2. Isododecanoyl-CoA + Glycerol 3-phosphate => Coenzyme A + LPA(i-12:0/0:0); catalyst: Glycerol-3-phosphate acyltransferase 1, mitochondrial (GPAM)
3. LPA(i-12:0/0:0) + Anteisopentadecanoyl-CoA => Coenzyme A + PA(i-12:0/a-15:0); catalyst: 1-acyl-sn-glycerol-3-phosphate acyltransferase epsilon (AGPAT5)
4. Cytidine triphosphate + PA(i-12:0/a-15:0) => CDP-DG(i-12:0/a-15:0) + Pyrophosphate; catalyst: Phosphatidate cytidylyltransferase 2 (CDS2); EC 2.7.7.41
5. CDP-DG(i-12:0/a-15:0) + Glycerol 3-phosphate => Cytidine monophosphate + PGP(i-12:0/a-15:0); catalyst: CDP-diacylglycerol--glycerol-3-phosphate 3-phosphatidyltransferase, mitochondrial (PGS1); EC 2.7.8.5
6. Water + PGP(i-12:0/a-15:0) => PG(i-12:0/a-15:0) + Phosphate; catalyst: Phosphatidylglycerophosphatase and protein-tyrosine phosphatase 1 (PTPMT1)
7. CDP-DG(a-21:0/i-22:0) + PG(i-12:0/a-15:0) => Cytidine monophosphate + CL(i-12:0/a-15:0/a-21:0/i-22:0); catalyst: Cardiolipin synthase (CRLS1)

## Linked pathways
Glycolysis via Dihydroxyacetone phosphate

## References
PMID 16678169, PMID 21173190, PMID 22409430, PMID 18238778, PMID 16460752, PMID 24549054, PMID 7772607, PMID 14702039, PMID 17974005